Pathway: Carbapenem biosynthesis - Bordetella pertussis CS
KEGG pathway bpc00332
Organism: Bordetella pertussis CS (Prokaryotes > Bacteria > Betaproteobacteria > Bordetella)
Genes are placed on KEGG's reference pathway by orthology. The organism may not use every step.
Class: Metabolism > Biosynthesis of other secondary metabolites

Carbapenems are broad-spectrum beta-lactam antibiotics, which are often considered as the antibiotics of last resort. A naturally occurring carbapenem, thienamycin, was first discovered in Streptomyces cattleya. This diagram shows how a simple carbapenem, carbapenem-3-carboxylate, is synthesized from malonyl-CoA and pyrroline-5-carboxylate. For structurally complex carbapenems, such as thienamycin, olivanic acid, epi-thienamycin and carbapenems of the OA-6129 group, uncertainty remains about the mechanism and timing for the inversion of the C-5 carbapenam bridgehead, the desaturation of the C-2/C-3 bond and the attachment of the C-2 and C-6 side chains.

## Reactions
* L-Glutamate => L-Glutamyl 5-phosphate. ATP + L-Glutamate <=> ADP + L-Glutamyl 5-phosphate (R00239, EC 2.7.2.11). Catalysed by glutamate 5-kinase: proB (BPTD_0747).
* L-Glutamyl 5-phosphate => L-Glutamate 5-semialdehyde. L-Glutamate 5-semialdehyde + Orthophosphate + NADP+ <=> L-Glutamyl 5-phosphate + NADPH + H+ (R03313, EC 1.2.1.41). Catalysed by glutamate-5-semialdehyde dehydrogenase: proA (BPTD_2009).
